Cardiolipin Biosynthesis CL(15:0/18:0/i-19:0/22:0) (SMP0299893)

Organism: Mus musculus
Category: Metabolite Pathway / Metabolic

Description
Cardiolipin (CL) is an important component of the inner mitochondrial membrane where it constitutes about 20% of the total lipid composition. It is essential for the optimal function of numerous enzymes that are involved in mitochondrial energy metabolism (Wikipedia). Cardiolipin biosynthesis occurs mainly in the mitochondria, but there also exists an alternative synthesis route for CDP-diacylglycerol that takes place in the endoplasmic reticulum. This second route may supplement this pathway. All membrane-localized enzymes are coloured dark green in the image. First, dihydroxyacetone phosphate (or glycerone phosphate) from glycolysis is used by the cytosolic enzyme glycerol-3-phosphate dehydrogenase [NAD(+)] to synthesize sn-glycerol 3-phosphate. Second, the mitochondrial outer membrane enzyme glycerol-3-phosphate acyltransferase esterifies an acyl-group to the sn-1 position of sn-glycerol 3-phosphate to form 1-acyl-sn-glycerol 3-phosphate (lysophosphatidic acid or LPA). Third, the enzyme 1-acyl-sn-glycerol-3-phosphate acyltransferase converts LPA into phosphatidic acid (PA or 1,2-diacyl-sn-glycerol 3-phosphate) by esterifying an acyl-group to the sn-2 position of the glycerol backbone. PA is then transferred to the inner mitochondrial membrane to continue cardiolipin synthesis. Fourth, magnesium-dependent phosphatidate cytidylyltransferase catalyzes the conversion of PA into CDP-diacylglycerol. Fifth, CDP-diacylglycerol--glycerol-3-phosphate 3-phosphatidyltransferase synthesizes phosphatidylglycerophosphate (PGP). Sixth, phosphatidylglycerophosphatase and protein-tyrosine phosphatase dephosphorylates PGP to form phosphatidylglycerol (PG). Last, cardiolipin synthase catalyzes the synthesis of cardiolipin by transferring a phosphatidyl group from a second CDP-diacylglycerol to PG. It requires a divalent metal cation cofactor.

Proteins
Glycerol-3-phosphate dehydrogenase [NAD(+)], cytoplasmic (Gpd1, P13707); Glycerol-3-phosphate dehydrogenase [NAD(+)], cytoplasmic (Gpd1, Q5DTS5); 1-Acyl-sn-glycerol-3-phosphate acyltransferase epsilon (Agpat5, Q9D1E8); 1-acyl-sn-glycerol-3-phosphate acyltransferase epsilon (Agpat5, Q8CGN6); Phosphatidate cytidylyltransferase 2 (Cds2, Q99L43); Phosphatidate cytidylyltransferase 2 (Cds2, Q6NSU1); CDP-diacylglycerol--glycerol-3-phosphate 3-phosphatidyltransferase, mitochondrial (Pgs1, Q8BHF7); CDP-diacylglycerol--glycerol-3-phosphate 3-phosphatidyltransferase, mitochondrial (Pgs1, Q8R4R7); Phosphatidylglycerophosphatase and protein-tyrosine phosphatase 1 (Ptpmt1, Q66GT5); Phosphatidylglycerophosphatase and protein-tyrosine phosphatase 1 (Ptpmt1, Q9D622); Glycerol-3-phosphate acyltransferase; Cardiolipin synthase

Genes in the diagram
Gpam, Crls1

Metabolites
CDP-DG(15:0/15:0); Coenzyme A; Cytidine monophosphate; Cytidine triphosphate; Dihydroxyacetone phosphate; Glycerol 3-phosphate; Hydrogen Ion; LysoPA(15:0/0:0); NAD; NADH; Oleoyl-CoA; PA(15:0/15:0); PG(16:0/16:0); PGP(15:0/15:0); Phosphate; Pyrophosphate; Tetradecanoyl-CoA ; Water

Reactions among these elements
1. Dihydroxyacetone phosphate + NADH => Glycerol 3-phosphate + NAD; catalysed by Glycerol-3-phosphate dehydrogenase [NAD(+)], cytoplasmic (Gpd1)
2. CDP-DG(15:0/15:0) + Glycerol 3-phosphate => PGP(15:0/15:0) + Cytidine monophosphate; catalysed by CDP-diacylglycerol--glycerol-3-phosphate 3-phosphatidyltransferase, mitochondrial

References
PMID 3027100, PMID 3755721, PMID 3015943, PMID 1721057, PMID 16682971, PMID 16141072